glycine biosynthesis II in Peptostreptococcaceae bacterium VA2
Subsystem of 1476973.0 (lanl/friendlyNets), a genome-scale metabolic model of Peptostreptococcaceae bacterium VA2. It holds 3 reactions.
The model file names no subsystems; reactions are grouped by the subsystem or pathway that their identifiers have in BiGG, VMH, KEGG or MetaCyc, so a group may be only a fragment of its pathway.

reaction | equation | compartment | EC | gene rule | PMID
rxn25042_c0: RXN-8629 | DIHYDROLIPOYL-GCVH + NAD → PROTEIN-LIPOYLLYSINE + NADH + H+ | cytosol | 1.8.1.4 | - | -
rxn19764_c0: glycine:H-protein-lipoyllysine oxidoreductase (decarboxylating, acceptor-amino-methylating) | Glycine + H+ + PROTEIN-LIPOYLLYSINE → CO2 + AMINOMETHYLDIHYDROLIPOYL-GCVH | cytosol | 1.4.4.2 | - | -
rxn19766_c0: [protein]-8-S-aminomethyldihydrolipoyllysine:tetrahydrofolate aminomethyltransferase (ammonia-forming) | AMINOMETHYLDIHYDROLIPOYL-GCVH + Tetrahydrofolate → NH3 + 5-10-Methylenetetrahydrofolate + DIHYDROLIPOYL-GCVH | cytosol | 2.1.2.10 | - | -